Cardiolipin Biosynthesis CL(a-13:0/i-13:0/i-14:0/i-19:0)[rac] (PW387139)

Organism: Homo sapiens
Category: Metabolic

Description
Cardiolipin (CL) is an important component of the inner mitochondrial membrane where it constitutes about 20% of the total lipid composition. It is essential for the optimal function of numerous enzymes that are involved in mitochondrial energy metabolism (Wikipedia). Cardiolipin biosynthesis occurs mainly in the mitochondria, but there also exists an alternative synthesis route for CDP-diacylglycerol that takes place in the endoplasmic reticulum. This second route may supplement this pathway. All membrane-localized enzymes are coloured dark green in the image. First, dihydroxyacetone phosphate (or glycerone phosphate) from glycolysis is used by the cytosolic enzyme glycerol-3-phosphate dehydrogenase [NAD(+)] to synthesize sn-glycerol 3-phosphate. Second, the mitochondrial outer membrane enzyme glycerol-3-phosphate acyltransferase esterifies an acyl-group to the sn-1 position of sn-glycerol 3-phosphate to form 1-acyl-sn-glycerol 3-phosphate (lysophosphatidic acid or LPA). Third, the enzyme 1-acyl-sn-glycerol-3-phosphate acyltransferase converts LPA into phosphatidic acid (PA or 1,2-diacyl-sn-glycerol 3-phosphate) by esterifying an acyl-group to the sn-2 position of the glycerol backbone. PA is then transferred to the inner mitochondrial membrane to continue cardiolipin synthesis. Fourth, magnesium-dependent phosphatidate cytidylyltransferase catalyzes the conversion of PA into CDP-diacylglycerol. Fifth, CDP-diacylglycerol--glycerol-3-phosphate 3-phosphatidyltransferase synthesizes phosphatidylglycerophosphate (PGP). Sixth, phosphatidylglycerophosphatase and protein-tyrosine phosphatase dephosphorylates PGP to form phosphatidylglycerol (PG). Last, cardiolipin synthase catalyzes the synthesis of cardiolipin by transferring a phosphatidyl group from a second CDP-diacylglycerol to PG. It requires a divalent metal cation cofactor.

Reactions among these elements
1. Dihydroxyacetone phosphate + NADH => Glycerol 3-phosphate + NAD; enzyme: Glycerol-3-phosphate dehydrogenase [NAD(+)], cytoplasmic (GPD1)
2. Anteisotridecanoyl-CoA + Glycerol 3-phosphate => Coenzyme A + LysoPA(a-13:0/0:0); enzyme: Glycerol-3-phosphate acyltransferase (GPAM)
3. LysoPA(a-13:0/0:0) + Isotridecanoyl-CoA => PA(a-13:0/i-13:0) + Coenzyme A; enzyme: 1-Acyl-sn-glycerol-3-phosphate acyltransferase epsilon (AGPAT5)
4. Cytidine triphosphate + PA(a-13:0/i-13:0) => Pyrophosphate + CDP-DG(a-13:0/i-13:0); enzyme: Phosphatidate cytidylyltransferase 2 (CDS2)
5. CDP-DG(a-13:0/i-13:0) + Glycerol 3-phosphate => PGP(a-13:0/i-13:0) + Cytidine monophosphate; enzyme: CDP-diacylglycerol--glycerol-3-phosphate 3-phosphatidyltransferase, mitochondrial (PGS1)

Proteins
Glycerol-3-phosphate dehydrogenase [NAD(+)], cytoplasmic (GPD1, P21695); 1-Acyl-sn-glycerol-3-phosphate acyltransferase epsilon (AGPAT5, Q9NUQ2); Phosphatidate cytidylyltransferase 2 (CDS2, O95674); CDP-diacylglycerol--glycerol-3-phosphate 3-phosphatidyltransferase, mitochondrial (PGS1, Q32NB8); Phosphatidylglycerophosphatase and protein-tyrosine phosphatase 1 (PTPMT1, Q8WUK0); Cardiolipin synthase (CRLS1, Q9UJA2); Glycerol-3-phosphate acyltransferase

Genes in the diagram
GPAM

Metabolites
Anteisotridecanoyl-CoA; CDP-DG(a-13:0/i-13:0); CDP-DG(i-14:0/i-19:0); Coenzyme A; Cytidine monophosphate; Cytidine triphosphate; Dihydroxyacetone phosphate; Glycerol 3-phosphate; Hydrogen Ion; Isotridecanoyl-CoA; LysoPA(a-13:0/0:0); NAD; NADH; PA(a-13:0/i-13:0); PG(16:0/16:0); PGP(a-13:0/i-13:0); Phosphate; Pyrophosphate; Water

References
PMID 16678169, PMID 21173190, PMID 22409430, PMID 18238778, PMID 16460752